Pathway: Pyrimidine metabolism - Nostoc sp. UHCC 0870
KEGG pathway nosc00240
Organism: Nostoc sp. UHCC 0870 (Prokaryotes > Bacteria > Cyanobacteriota > Nostoc)
The steps and any description are KEGG's general ones. This genome's genes are matched to them by orthology.
Only part of this genome's gene assignments is listed here.
Class: Metabolism > Nucleotide metabolism

Pyrimidine deoxyribonucleotide biosynthesis, UDP => dTTP (module M00938, partly present)
Step 1: UDP => dUDP. Reaction R02018.
Step 2: dUDP <=> dUTP. ATP + dUDP <=> ADP + dUTP (R02331, EC 2.7.4.6). Catalysed by nucleoside-diphosphate kinase: ndk (L6494_21990).
Step 3: dUTP => dUMP. Reaction R02100.
Step 4: dUMP => dTMP. 5,10-Methylenetetrahydrofolate + dUMP + NADPH + H+ <=> Tetrahydrofolate + dTMP + NADP+ (R06613, EC 2.1.1.148). Catalysed by thymidylate synthase (FAD): thyX (L6494_26700).
Step 5: dTMP => dTDP. ATP + dTMP <=> ADP + dTDP (R02094, EC 2.7.4.9). Catalysed by dTMP kinase: tmk (L6494_00215).
Step 6: dTDP <=> dTTP. ATP + dTDP <=> ADP + dTTP (R02093, EC 2.7.4.6). Catalysed by nucleoside-diphosphate kinase: ndk.

Pyrimidine ribonucleotide biosynthesis, UMP => UDP/UTP,CDP/CTP (module M00052, partly present)
Step 1: UMP <=> UDP. ATP + UMP <=> ADP + UDP (R00158, EC 2.7.4.22). Catalysed by uridylate kinase: pyrH (L6494_09575).
Step 2: UDP <=> UTP. ATP + UDP <=> ADP + UTP (R00156, EC 2.7.4.6). Catalysed by nucleoside-diphosphate kinase: ndk.
Step 3: UTP => CTP. Reaction R00571 or R00573.
Step 4: CTP <=> CDP. ATP + CDP <=> ADP + CTP (R00570, EC 2.7.4.6). Catalysed by nucleoside-diphosphate kinase: ndk.

Further reactions
  L-Glutamine => Carbamoyl phosphate. 2 ATP + L-Glutamine + HCO3- + H2O <=> 2 ADP + Orthophosphate + L-Glutamate + Carbamoyl phosphate (R00575, EC 6.3.5.5). Catalysed by carbamoyl-phosphate synthase large subunit: L6494_24030; carbamoyl-phosphate synthase small subunit: carA (L6494_17965).
  Orotate + 5-Phospho-alpha-D-ribose 1-diphosphate <=> Orotidine 5'-phosphate. Orotidine 5'-phosphate + Diphosphate <=> Orotate + 5-Phospho-alpha-D-ribose 1-diphosphate (R01870, EC 2.4.2.10). Catalysed by orotate phosphoribosyltransferase: pyrE (L6494_22640).
  Orotidine 5'-phosphate => UMP. Orotidine 5'-phosphate <=> UMP + CO2 (R00965, EC 4.1.1.23). Catalysed by orotidine-5'-phosphate decarboxylase: pyrF (L6494_14090).
  Uracil => UMP. UMP + Diphosphate <=> Uracil + 5-Phospho-alpha-D-ribose 1-diphosphate (R00966, EC 2.4.2.9). Catalysed by uracil phosphoribosyltransferase: upp (L6494_26520); pyrimidine operon attenuation protein / uracil phosphoribosyltransferase: pyrR (L6494_03500).
  UMP => Uridine. UMP + H2O <=> Uridine + Orthophosphate (R00963, EC 3.1.3.5). Catalysed by 5'/3'-nucleotidase: surE (L6494_01725), surE (L6494_02085).
  dUMP => dUDP. ATP + dUMP <=> ADP + dUDP (R02098, EC 2.7.4.9). Catalysed by dTMP kinase: tmk.
  dUMP => Deoxyuridine. dUMP + H2O <=> Deoxyuridine + Orthophosphate (R02102, EC 3.1.3.5). Catalysed by 5'/3'-nucleotidase: surE.
  dTMP => Thymidine. dTMP + H2O <=> Thymidine + Orthophosphate (R01569, EC 3.1.3.5). Catalysed by 5'/3'-nucleotidase: surE.
  UTP => dUTP. dUTP + Thioredoxin disulfide + H2O <=> UTP + Thioredoxin (R02023, EC 1.17.4.2). Catalysed by ribonucleotide reductase, class II: nrdJ (L6494_26200).
  Cytosine => Uracil. Cytosine + H2O <=> Uracil + Ammonia (R00974, EC 3.5.4.1). Catalysed by cytosine/creatinine deaminase: L6494_00560.
  CMP => Cytidine. CMP + H2O <=> Cytidine + Orthophosphate (R00511, EC 3.1.3.5). Catalysed by 5'/3'-nucleotidase: surE.
  dCDP <=> dCTP. ATP + dCDP <=> ADP + dCTP (R02326, EC 2.7.4.6). Catalysed by nucleoside-diphosphate kinase: ndk.
  dCMP => Deoxycytidine. dCMP + H2O <=> Deoxycytidine + Orthophosphate (R01664, EC 3.1.3.5). Catalysed by 5'/3'-nucleotidase: surE.
  2'-Deoxy-5-hydroxymethylcytidine-5'-diphosphate => 2'-Deoxy-5-hydroxymethylcytidine-5'-triphosphate. 2'-Deoxy-5-hydroxymethylcytidine-5'-diphosphate + ATP <=> 2'-Deoxy-5-hydroxymethylcytidine-5'-triphosphate + ADP (R00139, EC 2.7.4.6). Catalysed by nucleoside-diphosphate kinase: ndk.
  dCTP => dUTP. dCTP + H2O <=> dUTP + Ammonia (R02325, EC 3.5.4.13). Catalysed by dCTP deaminase: dcd (L6494_12820).
  CTP => dCTP. dCTP + Thioredoxin disulfide + H2O <=> CTP + Thioredoxin (R02022, EC 1.17.4.2). Catalysed by ribonucleotide reductase, class II: nrdJ.
  5-Methylcytosine => Thymine. 5-Methylcytosine + H2O <=> Thymine + Ammonia (R01411, EC 3.5.4.1). Catalysed by cytosine/creatinine deaminase: L6494_00560.
  3'-UMP => Uridine. 3'-UMP + H2O <=> Uridine + Orthophosphate (R01877, EC 3.1.3.6). Catalysed by 5'/3'-nucleotidase: surE.
  3'-CMP => Cytidine. 3'-CMP + H2O <=> Cytidine + Orthophosphate (R02370, EC 3.1.3.6). Catalysed by 5'/3'-nucleotidase: surE.
